# Cardiolipin Biosynthesis CL(18:0/22:6(4Z,7Z,10Z,13Z,16Z,19Z)/20:2(11Z,14Z)/20:5(5Z,8Z,11Z,14Z,17Z)) (SMP0651602)

Organism: Rattus norvegicus
Category: Metabolite Pathway / Metabolic

## Description
Cardiolipin (CL) is an important component of the inner mitochondrial membrane where it constitutes about 20% of the total lipid composition. It is essential for the optimal function of numerous enzymes that are involved in mitochondrial energy metabolism (Wikipedia). Cardiolipin biosynthesis occurs mainly in the mitochondria, but there also exists an alternative synthesis route for CDP-diacylglycerol that takes place in the endoplasmic reticulum. This second route may supplement this pathway. All membrane-localized enzymes are coloured dark green in the image. First, dihydroxyacetone phosphate (or glycerone phosphate) from glycolysis is used by the cytosolic enzyme glycerol-3-phosphate dehydrogenase [NAD(+)] to synthesize sn-glycerol 3-phosphate. Second, the mitochondrial outer membrane enzyme glycerol-3-phosphate acyltransferase esterifies an acyl-group to the sn-1 position of sn-glycerol 3-phosphate to form 1-acyl-sn-glycerol 3-phosphate (lysophosphatidic acid or LPA). Third, the enzyme 1-acyl-sn-glycerol-3-phosphate acyltransferase converts LPA into phosphatidic acid (PA or 1,2-diacyl-sn-glycerol 3-phosphate) by esterifying an acyl-group to the sn-2 position of the glycerol backbone. PA is then transferred to the inner mitochondrial membrane to continue cardiolipin synthesis. Fourth, magnesium-dependent phosphatidate cytidylyltransferase catalyzes the conversion of PA into CDP-diacylglycerol. Fifth, CDP-diacylglycerol--glycerol-3-phosphate 3-phosphatidyltransferase synthesizes phosphatidylglycerophosphate (PGP). Sixth, phosphatidylglycerophosphatase and protein-tyrosine phosphatase dephosphorylates PGP to form phosphatidylglycerol (PG). Last, cardiolipin synthase catalyzes the synthesis of cardiolipin by transferring a phosphatidyl group from a second CDP-diacylglycerol to PG. It requires a divalent metal cation cofactor.

## References
PMID 15057822, PMID 22673903, PMID 15489334, PMID 15632090